# Cardiolipin Biosynthesis CL(18:4(6Z,9Z,12Z,15Z)/14:0/22:5(4Z,7Z,10Z,13Z,16Z)/22:5(4Z,7Z,10Z,13Z,16Z)) (SMP0219016)

Organism: Homo sapiens
Category: Metabolite Pathway / Metabolic

## Description
Cardiolipin (CL) is an important component of the inner mitochondrial membrane where it constitutes about 20% of the total lipid composition. It is essential for the optimal function of numerous enzymes that are involved in mitochondrial energy metabolism (Wikipedia). Cardiolipin biosynthesis occurs mainly in the mitochondria, but there also exists an alternative synthesis route for CDP-diacylglycerol that takes place in the endoplasmic reticulum. This second route may supplement this pathway. All membrane-localized enzymes are coloured dark green in the image. First, dihydroxyacetone phosphate (or glycerone phosphate) from glycolysis is used by the cytosolic enzyme glycerol-3-phosphate dehydrogenase [NAD(+)] to synthesize sn-glycerol 3-phosphate. Second, the mitochondrial outer membrane enzyme glycerol-3-phosphate acyltransferase esterifies an acyl-group to the sn-1 position of sn-glycerol 3-phosphate to form 1-acyl-sn-glycerol 3-phosphate (lysophosphatidic acid or LPA). Third, the enzyme 1-acyl-sn-glycerol-3-phosphate acyltransferase converts LPA into phosphatidic acid (PA or 1,2-diacyl-sn-glycerol 3-phosphate) by esterifying an acyl-group to the sn-2 position of the glycerol backbone. PA is then transferred to the inner mitochondrial membrane to continue cardiolipin synthesis. Fourth, magnesium-dependent phosphatidate cytidylyltransferase catalyzes the conversion of PA into CDP-diacylglycerol. Fifth, CDP-diacylglycerol--glycerol-3-phosphate 3-phosphatidyltransferase synthesizes phosphatidylglycerophosphate (PGP). Sixth, phosphatidylglycerophosphatase and protein-tyrosine phosphatase dephosphorylates PGP to form phosphatidylglycerol (PG). Last, cardiolipin synthase catalyzes the synthesis of cardiolipin by transferring a phosphatidyl group from a second CDP-diacylglycerol to PG. It requires a divalent metal cation cofactor.

## Reactions among these elements
1. Dihydroxyacetone phosphate + NADH => Glycerol 3-phosphate + NAD; catalysed by Glycerol-3-phosphate dehydrogenase [NAD(+)], cytoplasmic (GPD1)
2. Stearidonoyl-CoA + Glycerol 3-phosphate => Coenzyme A + LysoPA(18:4(6Z,9Z,12Z,15Z)/0:0); catalysed by Glycerol-3-phosphate acyltransferase (GPAM)

## Proteins
Glycerol-3-phosphate dehydrogenase [NAD(+)], cytoplasmic (GPD1, P21695); 1-Acyl-sn-glycerol-3-phosphate acyltransferase epsilon (AGPAT5, Q9NUQ2); Phosphatidate cytidylyltransferase 2 (CDS2, O95674); CDP-diacylglycerol--glycerol-3-phosphate 3-phosphatidyltransferase, mitochondrial (PGS1, Q32NB8); Phosphatidylglycerophosphatase and protein-tyrosine phosphatase 1 (PTPMT1, Q8WUK0); Cardiolipin synthase (CRLS1, Q9UJA2); Glycerol-3-phosphate acyltransferase

## Genes in the diagram
GPAM

## Metabolites
CDP-DG(22:5(4Z,7Z,10Z,13Z,16Z)/22:5(4Z,7Z,10Z,13Z,16Z)); Coenzyme A; Cytidine monophosphate; Cytidine triphosphate; Dihydroxyacetone phosphate; Glycerol 3-phosphate; Hydrogen Ion; LysoPA(18:4(6Z,9Z,12Z,15Z)/0:0); NAD; NADH; PA(18:4(6Z,9Z,12Z,15Z)/14:0); PG(16:0/16:0); Phosphate; Pyrophosphate; Stearidonoyl-CoA; Tetradecanoyl-CoA ; Water

## References
PMID 16678169, PMID 21173190, PMID 22409430, PMID 18238778, PMID 16460752, PMID 24549054, PMID 7772607, PMID 14702039, PMID 17974005